PlantCoreMetabolism v1.3.0 (cropsinsilico/tissue-specific-FBA-models): methioninebiosynthesisII
Organism: Zea mays
3 reactions and 6 genes.

1. HOMOSERKIN-RXN:Homoserine kinase, EC 2.7.1.39
   HOMO-SER + 0.1 aATP + 0.9 ATP => 0.8 ADP + 0.9 H+ + 0.2 aADP + O-PHOSPHO-L-HOMOSERINE  (plastid)
   Genes: Zm00001d018555

2. CYSPH-RXN:NIL, EC 2.5.1.-
   O-PHOSPHO-L-HOMOSERINE + L-Cysteine => L-CYSTATHIONINE + Pi  (plastid)
   Genes: Zm00001d029324 or Zm00001d033030 or Zm00001d047166 or Zm00001d020141

3. CYSTATHIONINE-BETA-LYASE-RXN:Cystathionine β-lyase, EC 4.4.1.8
   L-CYSTATHIONINE + H2O => Pyruvate + HOMO-CYS + NH3  (plastid)
   Genes: Zm00001d045153

Genes: Zm00001d018555, Zm00001d029324, Zm00001d033030, Zm00001d047166, Zm00001d020141, Zm00001d045153